One subsystem of AGORA2 Escherichia coli 2719100, a genome-scale metabolic model of Escherichia coli 2719100, version 2.01: 5 reactions and 4 genes.

- Dimethylallyl diphosphate + Isopentenyl diphosphate -> Geranyl diphosphate + Diphosphate in the cytosol. Dimethylallyltranstransferase (EC 2.5.1.1), encoded by EC2719100_RS20165 and unknown genes and EC2719100_RS03985.
- Geranyl diphosphate + Isopentenyl diphosphate -> Farnesyl diphosphate + Diphosphate in the cytosol. Geranyltranstransferase (EC 2.5.1.10), encoded by (EC2719100_RS03985 and unknown genes and EC2719100_RS20165) or EC2719100_RS03985.
- Farnesyl diphosphate + Isopentenyl diphosphate -> 2-trans,6-trans,10-trans-geranylgeranyl diphosphate(3-) + Diphosphate in the cytosol. Farnesyltranstransferase (EC 2.5.1.29), encoded by EC2719100_RS20165.
- Farnesyl diphosphate + Isopentenyl diphosphate -> Diphosphate + trans,trans,cis-Geranylgeranyl diphosphate in the cytosol. Farnesyltranstransferase (Trans, Trans, Cis-Geranylgeranyl Diphosphate-Generating) (EC 2.5.1.-), encoded by EC2719100_RS02425.
- H+ + NADH + O2 + squalene -> (S)-2,3-epoxysqualene + H2O + NAD+ in the cytosol. Squalene epoxidase (nad[c]), encoded by WP_001295522.1.

Genes: EC2719100_RS20165, EC2719100_RS03985, EC2719100_RS02425, WP_001295522.1

Subsystem: Cholesterol metabolism